A KEGG organism pathway
Organism: Bacillus sp. SDLI1 (Prokaryotes > Bacteria > Bacilli > Bacillus)
Genes are placed on KEGG's reference pathway by orthology. The organism may not use every step.

## Reactions
  UDP-glucose => UDP-glucuronate. UDP-glucose + H2O + 2 NAD+ <=> UDP-glucuronate + 2 NADH + 2 H+ (R00286, EC 1.1.1.22). Catalysed by UDPglucose 6-dehydrogenase: AUL54_12930, AUL54_13230.
  L-Ribulose 5-phosphate <=> D-Xylulose 5-phosphate (R05850, EC 5.1.3.4). Catalysed by L-ribulose-5-phosphate 4-epimerase: araD (AUL54_16855).
  D-Glucuronolactone <=> D-Glucarate. D-Glucuronolactone + NAD+ + 2 H2O <=> D-Glucarate + NADH + H+ (R02957, EC 1.2.1.3). Catalysed by aldehyde dehydrogenase (NAD+): AUL54_00850, AUL54_11340, AUL54_16480.
  2,5-Dioxopentanoate <=> 2-Oxoglutarate. 2,5-Dioxopentanoate + NADP+ + H2O <=> 2-Oxoglutarate + NADPH + H+ (R00264, EC 1.2.1.3). Catalysed by aldehyde dehydrogenase (NAD+): AUL54_00850, AUL54_11340, AUL54_16480.

The pathway described above: Ascorbate and aldarate metabolism - Bacillus sp. SDLI1
KEGG pathway bacs00053
Class: Metabolism > Carbohydrate metabolism
